Folate metabolism in Escherichia coli 9 0111
Subsystem of AGORA2 Escherichia coli 9 0111, a genome-scale metabolic model of Escherichia coli 9 0111, version 2.01. It holds 29 reactions and 33 genes.

reaction | equation | compartment | EC | gene rule | PMID
4-amino-4-deoxychorismate synthase | chorismate + L-glutamine -> 4-amino-4-deoxychorismate + L-glutamate | cytosol | 2.6.1.85 | 869686.4.2225_21.peg or 869686.4.5918_22.peg | -
4-aminobenzoate synthase | 4-amino-4-deoxychorismate -> 4-Aminobenzoate + H+ + Pyruvate | cytosol | 4.1.3.38 | 869686.4.149.peg | -
dihydropteroate synthase | 2-Amino-4-hydroxy-6-hydroxymethyl-7,8-dihydropteridine + 4-Aminobenzoate -> Dihydropteroate + H2O | cytosol | 2.5.1.15 | (EC90111_RS06480 or WP_000764731.1) or WP_000445232.1 | -
dihydrofolate synthase | ATP + Dihydropteroate + L-glutamate -> ADP + 7,8-Dihydrofolate + H+ + phosphate | cytosol | 6.3.2.12 | 869686.4.1125_11_19.peg | -
dihydrofolate reductase | 7,8-Dihydrofolate + NADP+ <-> Folate + NADPH | cytosol | 1.5.1.3 | EC90111_RS15305 or (WP_000624375.1 or EC90111_RS09225) | -
Dihydrofolate Reductase | 7,8-Dihydrofolate + H+ + NADPH <-> NADP+ + 5,6,7,8-Tetrahydrofolate | cytosol | 1.5.1.3 | 869686.4.3853_12.peg | -
5-Formyltetrahydrofolate:L-glutamate N-formiminotransferase | 5-formyltetrahydrofolate(2-) + L-glutamate <-> H+ + N-Formyl-L-glutamate + 5,6,7,8-Tetrahydrofolate | cytosol | - | WP_000004432.1 or EC90111_RS16730 | -
TetrahydrofolateL-glutamate gamma-ligase (ADP-forming) | ATP + L-glutamate + 5,6,7,8-Tetrahydrofolate -> ADP + H+ + phosphate + Tetrahydrofolyl-[Glu](2) | cytosol | 6.3.2.17 | 869686.4.1125_11_19.peg | -
Glutamate formiminotransferase (EC 2.1.2.5) @ Glutamate formyltransferase | 5-Formiminotetrahydrofolate + L-glutamate <-> N-Formimidoyl-L-glutamate + H+ + 5,6,7,8-Tetrahydrofolate | cytosol | 2.1.2.5 | EC90111_RS16730 or WP_000004432.1 | -
Glycine Cleavage System | Glycine + NAD+ + 5,6,7,8-Tetrahydrofolate -> CO2 + 5,10-Methylenetetrahydrofolate + NADH + Ammonium | cytosol | 2.1.2.10 | WP_001028611.1 or EC90111_RS22070 | -
methylenetetrahydrofolate reductase NADPH2 | 5-Methyltetrahydrofolate + NADP+ <-> 2 H+ + 5,10-Methylenetetrahydrofolate + NADPH | cytosol | 1.5.1.20 | EC90111_RS11175 or WP_000007523.1 | -
Methylenetetrahydrofolate Dehydrogenase (NADP) | 5,10-Methylenetetrahydrofolate + NADP+ <-> 5,10-Methenyltetrahydrofolate + NADPH | cytosol | 1.5.1.5 | EC90111_RS03070 and EC90111_RS03070 | -
aminomethyltransferase | 5-formyltetrahydrofolate(2-) + H+ <-> H2O + 5,10-Methenyltetrahydrofolate | cytosol | - | EC90111_RS22070 or WP_001028611.1 | -
Methenyltetrahydrofolate Cyclohydrolase | H2O + 5,10-Methenyltetrahydrofolate <-> 10-Formyltetrahydrofolate + H+ | cytosol | 3.5.4.9 | EC90111_RS03070 and EC90111_RS03070 | -
Folylpolyglutamate Synthetase (10Fthf) | 10-Formyltetrahydrofolate + ATP + 4 L-glutamate -> 10-formyltetrahydrofolate-[Glu](5) + ADP + 3 H2O + H+ + phosphate | cytosol | 6.3.2.17 | EC90111_RS21250 and EC90111_RS21250 | -
formyltetrahydrofolate deformylase | 10-Formyltetrahydrofolate + H2O -> Formate + H+ + 5,6,7,8-Tetrahydrofolate | cytosol | 3.5.1.10 | EC90111_RS12275 or WP_000555849.1 | -
rxn03005 | N2-Formyl-N1-(5-phospho-D-ribosyl)glycinamide + 2 H+ + 5,6,7,8-Tetrahydrofolate <-> N1-(5-Phospho-D-ribosyl)glycinamide + H2O + 5,10-Methenyltetrahydrofolate | cytosol | - | EC90111_RS22070 or WP_001028611.1 | -
dihydropteroate synthase | 2-Amino-4-hydroxy-6-hydroxymethyl-7,8-dihydropteridine diphosphate + 4-Aminobenzoate -> Dihydropteroate + Diphosphate | cytosol | 2.5.1.15 | 869686.4.4471.peg | -
alkaline phosphatase (Dihydroneopterin) | 7,8-dihydroneopterin 3-triphosphate(4-) + 3 H2O -> Dihydroneopterin + 2 H+ + 3 phosphate | cytosol | 3.1.3.1 | EC90111_RS16795 or WP_001297128.1 or EC90111_RS02385 | -
dihydroneopterin aldolase | Dihydroneopterin -> 2-Amino-4-hydroxy-6-hydroxymethyl-7,8-dihydropteridine + glycolaldehyde | cytosol | 4.1.2.25 | 869686.4.4348_7.peg | -
2-amino-4-hydroxy-6-hydroxymethyldihydropteridine diphosphokinase | 2-Amino-4-hydroxy-6-hydroxymethyl-7,8-dihydropteridine + ATP -> 2-Amino-4-hydroxy-6-hydroxymethyl-7,8-dihydropteridine diphosphate + AMP + H+ | cytosol | 2.7.6.3 | 869686.4.5689.peg | -
Meso-diaminopimelate D-dehydrogenase | meso-2,6-Diaminoheptanedioate + H2O + NADP+ <-> H+ + L-2-Amino-6-oxopimelate + NADPH + Ammonium | cytosol | 1.4.1.16 | 869686.4.651.peg | -
Dihydroneopterin triphosphate pyrophosphatase | 7,8-dihydroneopterin 3-triphosphate(4-) + H2O -> Dihydroneopterin monophosphate + H+ + Diphosphate | cytosol | 3.6.1.- | - | -
Dihydroneopterin monophosphate dephosphorylase | Dihydroneopterin monophosphate + H2O -> Dihydroneopterin + phosphate | cytosol | 3.6.1.- | - | -
5-Formethyltetrahydrofolate Cyclo-Ligase | 5-formyltetrahydrofolate(2-) + ATP -> ADP + 5,10-Methenyltetrahydrofolate + phosphate | cytosol | 6.3.3.2 | WP_000192748.1 or EC90111_RS23940 | -
GTP 7, 8-8, 9-Dihydrolase | GTP + H2O -> Formamidopyrimidine nucleoside triphosphate | cytosol | 3.5.4.16 | EC90111_RS20530 or (EC90111_RS05095 or WP_001065695.1) | -
Formamidopyrimidine Nucleoside Triphosphate 7, 8-8, 9-Dihydrolase | Formamidopyrimidine nucleoside triphosphate + H2O -> 2,5-Diaminopyrimidine nucleoside triphosphate + Formate + H+ | cytosol | 3.5.4.16 | EC90111_RS20530 or (EC90111_RS05095 or WP_001065695.1) | -
GTP 7, 8-8, 9-Dihydrolase | 2,5-Diaminopyrimidine nucleoside triphosphate -> 2,5-Diamino-6-(5-triphosphoryl-3,4-trihydroxy-2-oxopentyl)- amino-4-oxopyrimidine | cytosol | 3.5.4.16 | EC90111_RS20530 or (EC90111_RS05095 or WP_001065695.1) | -
2-Amino-4-Hydroxy-6- (Erythro-1, 2, 3-Trihydroxypropyl) Dihydropteridine Triphosphate 7, 8-8, 9-Dihydrolase | 7,8-dihydroneopterin 3-triphosphate(4-) + H2O -> 2,5-Diamino-6-(5-triphosphoryl-3,4-trihydroxy-2-oxopentyl)- amino-4-oxopyrimidine | cytosol | 3.5.4.16 | EC90111_RS20530 or (WP_001065695.1 or EC90111_RS05095) | -

Genes: WP_000004432.1, EC90111_RS16730, 869686.4.149.peg, 869686.4.2225_21.peg, 869686.4.5918_22.peg, EC90111_RS16795, WP_001297128.1, EC90111_RS02385, 869686.4.651.peg, EC90111_RS15305, WP_000624375.1, EC90111_RS09225, 869686.4.3853_12.peg, 869686.4.1125_11_19.peg, 869686.4.4348_7.peg, EC90111_RS06480, WP_000764731.1, WP_000445232.1, 869686.4.4471.peg, EC90111_RS22070, WP_001028611.1, EC90111_RS21250, WP_000192748.1, EC90111_RS23940, EC90111_RS12275, WP_000555849.1, 869686.4.5689.peg, EC90111_RS11175, WP_000007523.1, EC90111_RS03070, EC90111_RS20530, EC90111_RS05095, WP_001065695.1